Lipoic acid metabolism - Staphylococcus aureus MS4
KEGG pathway sams00785
Organism: Staphylococcus aureus MS4 (Prokaryotes > Bacteria > Bacilli > Staphylococcus)
The steps and any description are KEGG's general ones. This genome's genes are matched to them by orthology.
Class: Metabolism > Metabolism of cofactors and vitamins

Pyruvate oxidation, pyruvate => acetyl-CoA (module M00307, complete in this genome)
1) Pyruvate + Thiamin diphosphate => 2-(alpha-Hydroxyethyl)thiamine diphosphate. Pyruvate + Thiamin diphosphate <=> 2-(alpha-Hydroxyethyl)thiamine diphosphate + CO2 (R00014, EC 1.2.4.1). Catalysed by pyruvate dehydrogenase E1 component subunit alpha: NI36_05250; pyruvate dehydrogenase E1 component subunit beta: NI36_05255.
2) 2-(alpha-Hydroxyethyl)thiamine diphosphate + Enzyme N6-(lipoyl)lysine <=> [Dihydrolipoyllysine-residue acetyltransferase] S-acetyldihydrolipoyllysine + Thiamin diphosphate (R03270, EC 1.2.4.1). Catalysed by pyruvate dehydrogenase E1 component subunit alpha: NI36_05250; pyruvate dehydrogenase E1 component subunit beta: NI36_05255.
3) [Dihydrolipoyllysine-residue acetyltransferase] S-acetyldihydrolipoyllysine => Acetyl-CoA + Enzyme N6-(dihydrolipoyl)lysine. Acetyl-CoA + Enzyme N6-(dihydrolipoyl)lysine <=> CoA + [Dihydrolipoyllysine-residue acetyltransferase] S-acetyldihydrolipoyllysine (R02569, EC 2.3.1.12). Catalysed by pyruvate dehydrogenase E2 component (dihydrolipoyllysine-residue acetyltransferase): NI36_05260.
- Alternative to steps 1-3: Pyruvate => Acetyl-CoA. Pyruvate + CoA + NAD+ <=> Acetyl-CoA + CO2 + NADH + H+ (R00209, EC 1.2.1.104). Catalysed by pyruvate dehydrogenase E1 component subunit alpha: NI36_05250; pyruvate dehydrogenase E1 component subunit beta: NI36_05255; dihydrolipoyl dehydrogenase: NI36_08200, NI36_05265; pyruvate dehydrogenase E2 component (dihydrolipoyllysine-residue acetyltransferase): NI36_05260.
4) Enzyme N6-(dihydrolipoyl)lysine <=> Enzyme N6-(lipoyl)lysine. Enzyme N6-(dihydrolipoyl)lysine + NAD+ <=> Enzyme N6-(lipoyl)lysine + NADH + H+ (R07618, EC 1.8.1.4). Catalysed by dihydrolipoyl dehydrogenase: NI36_08200, NI36_05265.

Glycine cleavage system (module M00621, complete in this genome)
1) Glycine + Lipoylprotein <=> [Protein]-S8-aminomethyldihydrolipoyllysine + CO2 (R03425, EC 1.4.4.2). Catalysed by glycine cleavage system P protein (glycine dehydrogenase) subunit 1: NI36_08285; glycine cleavage system P protein (glycine dehydrogenase) subunit 2: NI36_08280.
2) [Protein]-S8-aminomethyldihydrolipoyllysine + Tetrahydrofolate <=> Dihydrolipoylprotein + 5,10-Methylenetetrahydrofolate + Ammonia (R04125, EC 2.1.2.10). Catalysed by glycine cleavage system T protein (aminomethyltransferase): NI36_08290.
3) Dihydrolipoylprotein <=> Lipoylprotein. Dihydrolipoylprotein + NAD+ <=> Lipoylprotein + NADH + H+ (R03815, EC 1.8.1.4). Catalysed by dihydrolipoyl dehydrogenase: NI36_08200, NI36_05265.
4) From the substrate of step 2: Glycine + Tetrahydrofolate => Ammonia + 5,10-Methylenetetrahydrofolate. Glycine + Tetrahydrofolate + NAD+ <=> 5,10-Methylenetetrahydrofolate + Ammonia + CO2 + NADH + H+ (R01221, EC 1.4.1.27). Catalysed by glycine cleavage system P protein (glycine dehydrogenase) subunit 1: NI36_08285; glycine cleavage system P protein (glycine dehydrogenase) subunit 2: NI36_08280; dihydrolipoyl dehydrogenase: NI36_08200, NI36_05265; glycine cleavage system T protein (aminomethyltransferase): NI36_08290; glycine cleavage system H protein: NI36_04110.

Lipoic acid biosynthesis, animals and bacteria, octanoyl-ACP => dihydrolipoyl-H => dihydrolipoyl-E2 (module M00883, complete in this genome)
1) Octanoyl-[acp] => [Glycine cleavage system H]-N6-octanoyl-L-lysine. Octanoyl-[acp] + Glycine cleavage system H <=> [Glycine cleavage system H]-N6-octanoyl-L-lysine + Acyl-carrier protein (R12428, EC 2.3.1.181). Catalysed by lipoyl(octanoyl) transferase: NI36_08270.
2) [Glycine cleavage system H]-N6-octanoyl-L-lysine => Dihydrolipoylprotein. [Glycine cleavage system H]-N6-octanoyl-L-lysine + [Fe-S] cluster scaffold protein carrying a [4Fe-4S]2+ cluster + 2 S-Adenosyl-L-methionine + 2 Reduced [2Fe-2S] ferredoxin + 8 H+ <=> Dihydrolipoylprotein + [Fe-S] cluster scaffold protein + 2 Hydrogen sulfide + 4 Fe2+ + 2 L-Methionine + 2 5'-Deoxyadenosine + 2 Oxidized [2Fe-2S] ferredoxin (R12424, EC 2.8.1.8). Catalysed by lipoyl synthase: NI36_04365.
3) Dihydrolipoylprotein => Enzyme N6-(dihydrolipoyl)lysine. Dihydrolipoylprotein + Lipoyl-carrier protein E2 <=> Glycine cleavage system H + Enzyme N6-(dihydrolipoyl)lysine (R12432, EC 2.3.1.204). Catalysed by lipoyl-[GcvH]:protein N-lipoyltransferase: NI36_02935.

Further reactions
- [Lipoyl-carrier protein E2]-N6-octanoyl-L-lysine => Enzyme N6-(dihydrolipoyl)lysine. [Lipoyl-carrier protein E2]-N6-octanoyl-L-lysine + [Fe-S] cluster scaffold protein carrying a [4Fe-4S]2+ cluster + 2 S-Adenosyl-L-methionine + 2 Reduced [2Fe-2S] ferredoxin + 8 H+ <=> Enzyme N6-(dihydrolipoyl)lysine + [Fe-S] cluster scaffold protein + 2 Hydrogen sulfide + 4 Fe2+ + 2 L-Methionine + 2 5'-Deoxyadenosine + 2 Oxidized [2Fe-2S] ferredoxin (R12423, EC 2.8.1.8). Catalysed by lipoyl synthase: NI36_04365.
- Links Enzyme N6-(dihydrolipoyl)lysine + 2-Methylpropanoyl-CoA and [Dihydrolipoyllysine-residue (2-methylpropanoyl)transferase] S-(2-methylpropanoyl)dihydrolipoyllysine. 2-Methylpropanoyl-CoA + Enzyme N6-(dihydrolipoyl)lysine <=> CoA + [Dihydrolipoyllysine-residue (2-methylpropanoyl)transferase] S-(2-methylpropanoyl)dihydrolipoyllysine (R02662, EC 2.3.1.168). Catalysed by 2-oxoisovalerate dehydrogenase E2 component (dihydrolipoyl transacylase): NI36_08185.
- Links Enzyme N6-(dihydrolipoyl)lysine + (S)-2-Methylbutanoyl-CoA and [Dihydrolipoyllysine-residue (2-methylpropanoyl)transferase] S-(2-methylbutanoyl)dihydrolipoyllysine. (S)-2-Methylbutanoyl-CoA + Enzyme N6-(dihydrolipoyl)lysine <=> CoA + [Dihydrolipoyllysine-residue (2-methylpropanoyl)transferase] S-(2-methylbutanoyl)dihydrolipoyllysine (R03174, EC 2.3.1.168). Catalysed by 2-oxoisovalerate dehydrogenase E2 component (dihydrolipoyl transacylase): NI36_08185.
- Links Enzyme N6-(dihydrolipoyl)lysine + 3-Methylbutanoyl-CoA and [Dihydrolipoyllysine-residue (2-methylpropanoyl)transferase] S-(3-methylbutanoyl)dihydrolipoyllysine. 3-Methylbutanoyl-CoA + Enzyme N6-(dihydrolipoyl)lysine <=> CoA + [Dihydrolipoyllysine-residue (2-methylpropanoyl)transferase] S-(3-methylbutanoyl)dihydrolipoyllysine (R04097, EC 2.3.1.168). Catalysed by 2-oxoisovalerate dehydrogenase E2 component (dihydrolipoyl transacylase): NI36_08185.
- 2-Oxoglutarate + Thiamin diphosphate => 3-Carboxy-1-hydroxypropyl-ThPP. 2-Oxoglutarate + Thiamin diphosphate <=> 3-Carboxy-1-hydroxypropyl-ThPP + CO2 (R00621, EC 1.2.4.2). Catalysed by 2-oxoglutarate dehydrogenase E1 component: NI36_06980.
- 3-Carboxy-1-hydroxypropyl-ThPP + Enzyme N6-(lipoyl)lysine <=> [Dihydrolipoyllysine-residue succinyltransferase] S-succinyldihydrolipoyllysine + Thiamin diphosphate (R03316, EC 1.2.4.2). Catalysed by 2-oxoglutarate dehydrogenase E1 component: NI36_06980.
- Links Thiamin diphosphate + 3-Methyl-2-oxobutanoic acid and 2-Methyl-1-hydroxypropyl-ThPP. 3-Methyl-2-oxobutanoic acid + Thiamin diphosphate <=> 2-Methyl-1-hydroxypropyl-ThPP + CO2 (R07599, EC 1.2.4.4). Catalysed by 2-oxoisovalerate dehydrogenase E1 component subunit alpha: NI36_08195; 2-oxoisovalerate dehydrogenase E1 component subunit beta: NI36_08190.
- Links 2-Methyl-1-hydroxypropyl-ThPP + Enzyme N6-(lipoyl)lysine and Thiamin diphosphate + [Dihydrolipoyllysine-residue (2-methylpropanoyl)transferase] S-(2-methylpropanoyl)dihydrolipoyllysine. 2-Methyl-1-hydroxypropyl-ThPP + Enzyme N6-(lipoyl)lysine <=> [Dihydrolipoyllysine-residue (2-methylpropanoyl)transferase] S-(2-methylpropanoyl)dihydrolipoyllysine + Thiamin diphosphate (R07600, EC 1.2.4.4). Catalysed by 2-oxoisovalerate dehydrogenase E1 component subunit alpha: NI36_08195; 2-oxoisovalerate dehydrogenase E1 component subunit beta: NI36_08190.
- Links Thiamin diphosphate + 4-Methyl-2-oxopentanoate and 3-Methyl-1-hydroxybutyl-ThPP. 4-Methyl-2-oxopentanoate + Thiamin diphosphate <=> 3-Methyl-1-hydroxybutyl-ThPP + CO2 (R07601, EC 1.2.4.4). Catalysed by 2-oxoisovalerate dehydrogenase E1 component subunit alpha: NI36_08195; 2-oxoisovalerate dehydrogenase E1 component subunit beta: NI36_08190.
- Links 3-Methyl-1-hydroxybutyl-ThPP + Enzyme N6-(lipoyl)lysine and Thiamin diphosphate + [Dihydrolipoyllysine-residue (2-methylpropanoyl)transferase] S-(3-methylbutanoyl)dihydrolipoyllysine. 3-Methyl-1-hydroxybutyl-ThPP + Enzyme N6-(lipoyl)lysine <=> [Dihydrolipoyllysine-residue (2-methylpropanoyl)transferase] S-(3-methylbutanoyl)dihydrolipoyllysine + Thiamin diphosphate (R07602, EC 1.2.4.4). Catalysed by 2-oxoisovalerate dehydrogenase E1 component subunit alpha: NI36_08195; 2-oxoisovalerate dehydrogenase E1 component subunit beta: NI36_08190.
- Links Thiamin diphosphate + (S)-3-Methyl-2-oxopentanoic acid and 2-Methyl-1-hydroxybutyl-ThPP. (S)-3-Methyl-2-oxopentanoic acid + Thiamin diphosphate <=> 2-Methyl-1-hydroxybutyl-ThPP + CO2 (R07603, EC 1.2.4.4). Catalysed by 2-oxoisovalerate dehydrogenase E1 component subunit alpha: NI36_08195; 2-oxoisovalerate dehydrogenase E1 component subunit beta: NI36_08190.
- Links 2-Methyl-1-hydroxybutyl-ThPP + Enzyme N6-(lipoyl)lysine and Thiamin diphosphate + [Dihydrolipoyllysine-residue (2-methylpropanoyl)transferase] S-(2-methylbutanoyl)dihydrolipoyllysine. 2-Methyl-1-hydroxybutyl-ThPP + Enzyme N6-(lipoyl)lysine <=> [Dihydrolipoyllysine-residue (2-methylpropanoyl)transferase] S-(2-methylbutanoyl)dihydrolipoyllysine + Thiamin diphosphate (R07604, EC 1.2.4.4). Catalysed by 2-oxoisovalerate dehydrogenase E1 component subunit alpha: NI36_08195; 2-oxoisovalerate dehydrogenase E1 component subunit beta: NI36_08190.
- [Dihydrolipoyllysine-residue succinyltransferase] S-glutaryldihydrolipoyllysine => Enzyme N6-(dihydrolipoyl)lysine + Glutaryl-CoA. Glutaryl-CoA + Enzyme N6-(dihydrolipoyl)lysine <=> CoA + [Dihydrolipoyllysine-residue succinyltransferase] S-glutaryldihydrolipoyllysine (R02571, EC 2.3.1.61). Catalysed by 2-oxoglutarate dehydrogenase E2 component (dihydrolipoamide succinyltransferase): NI36_06975.
- [Dihydrolipoyllysine-residue succinyltransferase] S-succinyldihydrolipoyllysine => Succinyl-CoA + Enzyme N6-(dihydrolipoyl)lysine. Succinyl-CoA + Enzyme N6-(dihydrolipoyl)lysine <=> CoA + [Dihydrolipoyllysine-residue succinyltransferase] S-succinyldihydrolipoyllysine (R02570, EC 2.3.1.61). Catalysed by 2-oxoglutarate dehydrogenase E2 component (dihydrolipoamide succinyltransferase): NI36_06975.
- (R)-Lipoate => Lipoyl-AMP. ATP + (R)-Lipoate <=> Diphosphate + Lipoyl-AMP (R07770, EC 6.3.1.20). Catalysed by lipoate---protein ligase: NI36_01550, NI36_04900.
- Octanoic acid => [Lipoyl-carrier protein E2]-N6-octanoyl-L-lysine. ATP + Octanoic acid + Lipoyl-carrier protein E2 <=> [Lipoyl-carrier protein E2]-N6-octanoyl-L-lysine + AMP + Diphosphate (R12429, EC 6.3.1.20). Catalysed by lipoate---protein ligase: NI36_01550, NI36_04900.
- (R)-Lipoate => Lipoylprotein. ATP + (R)-Lipoate + Glycine cleavage system H <=> Lipoylprotein + AMP + Diphosphate (R12433, EC 6.3.1.20). Catalysed by lipoate---protein ligase: NI36_01550, NI36_04900.
- Dihydrolipoate => Dihydrolipoyl-AMP. ATP + Dihydrolipoate <=> Dihydrolipoyl-AMP + Diphosphate (R12434). Catalysed by lipoate---protein ligase: NI36_01550, NI36_04900.
- (R)-Lipoate => Enzyme N6-(lipoyl)lysine. ATP + (R)-Lipoate + Lipoyl-carrier protein E2 <=> Enzyme N6-(lipoyl)lysine + AMP + Diphosphate (R12449, EC 6.3.1.20). Catalysed by lipoate---protein ligase: NI36_01550, NI36_04900.

Modules complete in this genome
- Glycine cleavage system (M00621)
- Pyruvate oxidation, pyruvate => acetyl-CoA (M00307)
- Lipoic acid biosynthesis, animals and bacteria, octanoyl-ACP => dihydrolipoyl-H => dihydrolipoyl-E2 (M00883)
